A KEGG organism pathway
Organism: Xanthomonas cannabis DAR41331
The steps and any description are KEGG's general ones. This genome's genes are matched to them by orthology.
Only part of this genome's gene assignments is listed here.

## Reaction sequence 1 (genes listed for only part of it)
1) D-Fructose 6-phosphate + D-Glyceraldehyde 3-phosphate <=> D-Erythrose 4-phosphate + D-Xylulose 5-phosphate (R01067, EC 2.2.1.1). Catalysed by transketolase: tkt (RZV17_15760).
2) D-Erythrose 4-phosphate + D-Fructose 6-phosphate <=> Sedoheptulose 7-phosphate + D-Glyceraldehyde 3-phosphate. Reaction R08575.
3) Sedoheptulose 7-phosphate + D-Glyceraldehyde 3-phosphate <=> D-Ribose 5-phosphate + D-Xylulose 5-phosphate (R01641, EC 2.2.1.1). Catalysed by transketolase: tkt.
4) D-Xylulose 5-phosphate <=> D-Ribulose 5-phosphate. Reaction R01529.
5) D-Ribulose 5-phosphate <=> D-Ribose 5-phosphate. D-Ribose 5-phosphate <=> D-Ribulose 5-phosphate (R01056, EC 5.3.1.6). Catalysed by ribose 5-phosphate isomerase A: rpiA (RZV17_15990).

## Reaction sequence 2 (genes listed for only part of it)
1) Nitrate <=> Nitrite. Reaction R00791 or R00794 or R00796 or R00798.
2) Nitrite <=> Ammonia. Ammonia + 3 NAD+ + 2 H2O <=> Nitrite + 3 NADH + 3 H+ (R00787, EC 1.7.1.4). Catalysed by nitrite reductase [NAD(P)H] large subunit: nirB (RZV17_10270). Alternatively: Ammonia + 3 NADP+ + 2 H2O <=> Nitrite + 3 NADPH + 3 H+ (R00789, EC 1.7.1.4). Catalysed by nitrite reductase [NAD(P)H] large subunit: nirB.

## Reaction sequence 3 (genes listed for only part of it)
1) beta-D-Glucose 6-phosphate <=> D-Glucono-1,5-lactone 6-phosphate. beta-D-Glucose 6-phosphate + NADP+ <=> D-Glucono-1,5-lactone 6-phosphate + NADPH + H+ (R02736, EC 1.1.1.363, 1.1.1.49). Catalysed by glucose-6-phosphate 1-dehydrogenase: zwf (RZV17_10670), zwf (RZV17_18975). Alternatively: beta-D-Glucose 6-phosphate + NAD+ <=> D-Glucono-1,5-lactone 6-phosphate + NADH + H+ (R10907, EC 1.1.1.363). Catalysed by glucose-6-phosphate 1-dehydrogenase: zwf.
2) D-Glucono-1,5-lactone 6-phosphate <=> 6-Phospho-D-gluconate. Reaction R02035.
3) 6-Phospho-D-gluconate <=> D-Ribulose 5-phosphate. 6-Phospho-D-gluconate + NADP+ <=> D-Ribulose 5-phosphate + CO2 + NADPH + H+ (R01528, EC 1.1.1.44). Catalysed by 6-phosphogluconate dehydrogenase: gnd (RZV17_03520). Alternatively: 6-Phospho-D-gluconate + NAD+ <=> D-Ribulose 5-phosphate + CO2 + NADH + H+ (R10221, EC 1.1.1.343). Catalysed by 6-phosphogluconate dehydrogenase: gnd.
4) D-Ribulose 5-phosphate <=> D-Xylulose 5-phosphate. Reaction R01529.
5) From the product of step 3: D-Ribulose 5-phosphate <=> D-Ribose 5-phosphate. Reaction R01056 (rpiA), as in step 5 of reaction sequence 1.
6) D-Ribose 5-phosphate + D-Xylulose 5-phosphate <=> Sedoheptulose 7-phosphate + D-Glyceraldehyde 3-phosphate. Reaction R01641 (tkt), as in step 3 of reaction sequence 1.
7) Sedoheptulose 7-phosphate + D-Glyceraldehyde 3-phosphate <=> D-Erythrose 4-phosphate + D-Fructose 6-phosphate. Reaction R08575.
8) D-Erythrose 4-phosphate + D-Xylulose 5-phosphate <=> D-Fructose 6-phosphate + D-Glyceraldehyde 3-phosphate. Reaction R01067 (tkt), as in step 1 of reaction sequence 1.
9) D-Fructose 6-phosphate <=> alpha-D-Glucose 6-phosphate. Reaction R13199.
10) alpha-D-Glucose 6-phosphate <=> beta-D-Glucose 6-phosphate. Reaction R02739.

## Reaction sequence 4 (genes listed for only part of it)
1) beta-D-Glucose 6-phosphate <=> D-Glucono-1,5-lactone 6-phosphate. Reaction R02736 (zwf), as in step 1 of reaction sequence 3.
2) D-Glucono-1,5-lactone 6-phosphate <=> 6-Phospho-D-gluconate. Reaction R02035.
3) 6-Phospho-D-gluconate <=> 2-Dehydro-3-deoxy-6-phospho-D-gluconate. 6-Phospho-D-gluconate <=> 2-Dehydro-3-deoxy-6-phospho-D-gluconate + H2O (R02036, EC 4.2.1.12). Catalysed by phosphogluconate dehydratase: edd (RZV17_10685).
4) 2-Dehydro-3-deoxy-6-phospho-D-gluconate <=> D-Glyceraldehyde 3-phosphate + Pyruvate (R05605, EC 4.1.2.14). Catalysed by 2-dehydro-3-deoxyphosphogluconate aldolase / (4S)-4-hydroxy-2-oxoglutarate aldolase: RZV17_10690.

## Further reactions
Acetyl-CoA <=> Malonyl-CoA. ATP + Acetyl-CoA + HCO3- <=> ADP + Orthophosphate + Malonyl-CoA (R00742, EC 6.4.1.2). Catalysed by acetyl-CoA carboxylase, biotin carboxylase subunit: accC (RZV17_02660); acetyl-CoA carboxylase carboxyl transferase subunit beta: accD (RZV17_13025).
Acetoacetyl-CoA <=> Acetyl-CoA. 2 Acetyl-CoA <=> CoA + Acetoacetyl-CoA (R00238, EC 2.3.1.16). Catalysed by acetyl-CoA acyltransferase: RZV17_10120.
Phosphoenolpyruvate <=> Oxaloacetate. Orthophosphate + Oxaloacetate <=> H2O + Phosphoenolpyruvate + CO2 (R00345, EC 4.1.1.31). Catalysed by phosphoenolpyruvate carboxylase: ppc (RZV17_04240).
Succinate <=> Succinyl-CoA. ATP + Succinate + CoA <=> ADP + Orthophosphate + Succinyl-CoA (R00405, EC 6.2.1.5). Catalysed by succinyl-CoA synthetase alpha subunit: sucD (RZV17_15330); succinyl-CoA synthetase beta subunit: sucC (RZV17_15335).
Isocitrate <=> cis-Aconitate. Isocitrate <=> cis-Aconitate + H2O (R01900, EC 4.2.1.3). Catalysed by aconitate hydratase 2 / 2-methylisocitrate dehydratase: acnB (RZV17_09475).
cis-Aconitate <=> Citrate. Citrate <=> cis-Aconitate + H2O (R01325, EC 4.2.1.3). Catalysed by aconitate hydratase 2 / 2-methylisocitrate dehydratase: acnB.
Oxaloacetate + Acetyl-CoA <=> Citrate. Citrate + CoA <=> Acetyl-CoA + H2O + Oxaloacetate (R00351, EC 2.3.3.5). Catalysed by 2-methylcitrate synthase: prpC (RZV17_05675).
2-Oxoglutarate <=> L-Glutamate. L-Glutamate + NADP+ + H2O <=> 2-Oxoglutarate + Ammonia + NADPH + H+ (R00248, EC 1.4.1.13). Catalysed by glutamate synthase (NADPH) large chain: gltB (RZV17_00155).
3-Phospho-D-glyceroyl phosphate <=> D-Glyceraldehyde 3-phosphate. D-Glyceraldehyde 3-phosphate + Orthophosphate + NAD+ <=> 3-Phospho-D-glyceroyl phosphate + NADH + H+ (R01061, EC 1.2.1.12). Catalysed by glyceraldehyde 3-phosphate dehydrogenase (phosphorylating): gap (RZV17_15660).
D-Glyceraldehyde 3-phosphate <=> Glycerone phosphate (R01015, EC 5.3.1.1). Catalysed by triosephosphate isomerase (TIM): tpiA (RZV17_12985).
Hydroxypyruvate <=> D-Glycerate. D-Glycerate + NAD+ <=> Hydroxypyruvate + NADH + H+ (R01388, EC 1.1.1.81). Catalysed by glyoxylate/hydroxypyruvate/2-ketogluconate reductase: RZV17_13080.
3-Oxoadipyl-CoA <=> Succinyl-CoA. Succinyl-CoA + Acetyl-CoA <=> CoA + 3-Oxoadipyl-CoA (R00829, EC 2.3.1.16, 2.3.1.174). Catalysed by acetyl-CoA acyltransferase: RZV17_10120; 3-oxoadipyl-CoA thiolase: pcaF (RZV17_01920).
Acetate <=> Acetyl-CoA. ATP + Acetate + CoA <=> AMP + Diphosphate + Acetyl-CoA (R00235, EC 6.2.1.1). Catalysed by acetyl-CoA synthetase: acs (RZV17_19280).
10-Formyltetrahydrofolate <=> 5,10-Methenyltetrahydrofolate. 5,10-Methenyltetrahydrofolate + H2O <=> 10-Formyltetrahydrofolate + H+ (R01655, EC 3.5.4.9). Catalysed by methylenetetrahydrofolate dehydrogenase (NADP+) / methenyltetrahydrofolate cyclohydrolase: folD (RZV17_11165).
5,10-Methenyltetrahydrofolate <=> 5,10-Methylenetetrahydrofolate. 5,10-Methylenetetrahydrofolate + NADP+ <=> 5,10-Methenyltetrahydrofolate + NADPH (R01220, EC 1.5.1.5). Catalysed by methylenetetrahydrofolate dehydrogenase (NADP+) / methenyltetrahydrofolate cyclohydrolase: folD.
D-Galactonate <=> 2-Dehydro-3-deoxy-D-galactonate. D-Galactonate <=> 2-Dehydro-3-deoxy-D-galactonate + H2O (R03033, EC 4.2.1.6). Catalysed by galactonate dehydratase: dgoD (RZV17_08815).
L-Aspartate <=> 4-Phospho-L-aspartate. ATP + L-Aspartate <=> ADP + 4-Phospho-L-aspartate (R00480, EC 2.7.2.4). Catalysed by bifunctional aspartokinase / homoserine dehydrogenase 1: thrA (RZV17_09170).
Sulfate <=> Adenylyl sulfate. ATP + Sulfate <=> Diphosphate + Adenylyl sulfate (R00529, EC 2.7.7.4). Catalysed by bifunctional enzyme CysN/CysC: cysN (RZV17_15540); sulfate adenylyltransferase subunit 2: cysD (RZV17_15545).
Adenylyl sulfate <=> 3'-Phosphoadenylyl sulfate. ATP + Adenylyl sulfate <=> ADP + 3'-Phosphoadenylyl sulfate (R00509, EC 2.7.1.25). Catalysed by bifunctional enzyme CysN/CysC: cysN.
Sulfite <=> Hydrogen sulfide. Hydrogen sulfide + 3 NADP+ + 3 H2O <=> Sulfite + 3 NADPH + 3 H+ (R00858, EC 1.8.1.2). Catalysed by sulfite reductase (NADPH) hemoprotein beta-component: cysI (RZV17_15555).
2-Oxo-2,3-dihydrofuran-5-acetate <=> 3-Oxoadipate. 2-Oxo-2,3-dihydrofuran-5-acetate + H2O <=> 3-Oxoadipate (R02991, EC 3.1.1.24). Catalysed by 3-oxoadipate enol-lactonase: pcaD (RZV17_01940).
2-Methylcitrate <=> 2-Methyl-trans-aconitate. 2-Methylcitrate <=> 2-Methyl-trans-aconitate + H2O (R11263, EC 4.2.1.117). Catalysed by 2-methylcitrate dehydratase (2-methyl-trans-aconitate forming): acnD (RZV17_05685).
2-Methyl-trans-aconitate <=> (Z)-But-2-ene-1,2,3-tricarboxylate (R11264, EC 5.3.3.-). Catalysed by 2-methylaconitate isomerase: prpF (RZV17_05690).
(Z)-But-2-ene-1,2,3-tricarboxylate <=> (2S,3R)-3-Hydroxybutane-1,2,3-tricarboxylate. (2S,3R)-3-Hydroxybutane-1,2,3-tricarboxylate <=> (Z)-But-2-ene-1,2,3-tricarboxylate + H2O (R04425, EC 4.2.1.99). Catalysed by aconitate hydratase 2 / 2-methylisocitrate dehydratase: acnB.
Acetaldehyde <=> Acetate. Acetaldehyde + NADP+ + H2O <=> Acetate + NADPH + H+ (R00711, EC 1.2.1.-). Catalysed by aldehyde dehydrogenase: adh (RZV17_00575).
Glycolate <=> Glyoxylate. Glycolate + NADP+ <=> Glyoxylate + NADPH + H+ (R00465, EC 1.1.1.79). Catalysed by glyoxylate/hydroxypyruvate/2-ketogluconate reductase: RZV17_13080.
Pyruvate <=> Phosphoenolpyruvate. ATP + Pyruvate <=> ADP + Phosphoenolpyruvate (R00200, EC 2.7.1.40). Catalysed by pyruvate kinase: pyk (RZV17_15630).
Pyruvate <=> Acetyl-CoA. Pyruvate + CoA + NAD+ <=> Acetyl-CoA + CO2 + NADH + H+ (R00209, EC 1.2.1.104). Catalysed by pyruvate dehydrogenase E1 component: aceE (RZV17_02905); dihydrolipoyl dehydrogenase: lpdA (RZV17_07725), lpdA (RZV17_17035).
L-Glutamate <=> L-Glutamine. 2 L-Glutamate + NADP+ <=> L-Glutamine + 2-Oxoglutarate + NADPH + H+ (R00114, EC 1.4.1.13). Catalysed by glutamate synthase (NADPH) large chain: gltB.
2-Oxoglutarate <=> Succinyl-CoA. 2-Oxoglutarate + CoA + NAD+ <=> Succinyl-CoA + CO2 + NADH + H+ (R08549, EC 1.2.1.105). Catalysed by dihydrolipoyl dehydrogenase: lpdA; 2-oxoglutarate dehydrogenase E2 component (dihydrolipoamide succinyltransferase): sucB (RZV17_07730).
L-Glutamate <=> L-Glutamyl-tRNA(Glu). tRNA(Glu) + L-Glutamate + ATP <=> L-Glutamyl-tRNA(Glu) + Diphosphate + AMP (R05578, EC 6.1.1.17). Catalysed by glutamyl-tRNA synthetase: gltX (RZV17_13675).
L-Glutamyl-tRNA(Glu) <=> (S)-4-Amino-5-oxopentanoate. L-Glutamyl-tRNA(Glu) + NADPH + H+ <=> (S)-4-Amino-5-oxopentanoate + tRNA(Glu) + NADP+ (R04109, EC 1.2.1.70). Catalysed by glutamyl-tRNA reductase: hemA (RZV17_04860).
5-Aminolevulinate <=> Porphobilinogen. 2 5-Aminolevulinate <=> Porphobilinogen + 2 H2O (R00036, EC 4.2.1.24). Catalysed by porphobilinogen synthase: hemB (RZV17_18780).
Porphobilinogen <=> Hydroxymethylbilane. 4 Porphobilinogen + H2O <=> Hydroxymethylbilane + 4 Ammonia (R00084, EC 2.5.1.61). Catalysed by hydroxymethylbilane synthase: hemC (RZV17_03230).
Isocitrate <=> Glyoxylate. Isocitrate <=> Succinate + Glyoxylate (R00479, EC 4.1.3.1). Catalysed by isocitrate/methylisocitrate lyase: aceA (RZV17_01340).
2-Phospho-D-glycerate <=> 3-Phospho-D-glycerate (R01518, EC 5.4.2.11). Catalysed by 2,3-bisphosphoglycerate-dependent phosphoglycerate mutase: gpmA (RZV17_13780).
4-Maleylacetoacetate <=> 4-Fumarylacetoacetate (R03181, EC 5.2.1.2). Catalysed by maleylacetoacetate isomerase: maiA (RZV17_16805).
3,4-Dihydroxybenzoate <=> 3-Carboxy-cis,cis-muconate. 3,4-Dihydroxybenzoate + Oxygen <=> 3-Carboxy-cis,cis-muconate (R01631, EC 1.13.11.3). Catalysed by protocatechuate 3,4-dioxygenase, beta subunit: pcaH (RZV17_01925).
4-Hydroxybenzoate <=> 3,4-Dihydroxybenzoate. 4-Hydroxybenzoate + Oxygen + NADPH + H+ <=> 3,4-Dihydroxybenzoate + NADP+ + H2O (R01298, EC 1.14.13.2). Catalysed by p-hydroxybenzoate 3-monooxygenase: pobA (RZV17_01860).
S-(Hydroxymethyl)glutathione <=> S-Formylglutathione. S-(Hydroxymethyl)glutathione + NAD+ <=> S-Formylglutathione + NADH + H+ (R06983, EC 1.1.1.284). Catalysed by S-(hydroxymethyl)glutathione dehydrogenase / alcohol dehydrogenase: RZV17_03375.
D-Gluconic acid <=> 2-Keto-D-gluconic acid. D-Gluconic acid + NADP+ <=> 2-Keto-D-gluconic acid + NADPH + H+ (R01739, EC 1.1.1.215). Catalysed by glyoxylate/hydroxypyruvate/2-ketogluconate reductase: RZV17_13080.
2-Dehydro-3-deoxy-D-gluconate <=> (4S)-4,6-Dihydroxy-2,5-dioxohexanoate. 2-Dehydro-3-deoxy-D-gluconate + NAD+ <=> (4S)-4,6-Dihydroxy-2,5-dioxohexanoate + NADH + H+ (R01542, EC 1.1.1.127). Catalysed by 2-dehydro-3-deoxy-D-gluconate 5-dehydrogenase: kduD (RZV17_00880).
3-Oxopimeloyl-CoA <=> Glutaryl-CoA. 3-Oxopimeloyl-CoA + CoA <=> Glutaryl-CoA + Acetyl-CoA (R05586, EC 2.3.1.16). Catalysed by acetyl-CoA acyltransferase: RZV17_10120.
(S)-Allantoin <=> Allantoate. (S)-Allantoin + H2O <=> Allantoate (R02425, EC 3.5.2.5). Catalysed by allantoinase: puuE (RZV17_01545).
Urate <=> 5-Hydroxyisourate. Urate + NADH + H+ + Oxygen <=> 5-Hydroxyisourate + NAD+ + H2O (R09514, EC 1.14.13.113). Catalysed by FAD-dependent urate hydroxylase: hpyO (RZV17_01530).
3'-Phosphoadenylyl sulfate <=> Adenylyl sulfate. 3'-Phosphoadenylyl sulfate + H2O <=> Adenylyl sulfate + Orthophosphate (R00508, EC 3.1.3.7). Catalysed by 3'(2'), 5'-bisphosphate nucleotidase: cysQ (RZV17_14630).
Ethanol <=> Acetaldehyde. Ethanol + NAD+ <=> Acetaldehyde + NADH + H+ (R00754, EC 1.1.1.1). Catalysed by S-(hydroxymethyl)glutathione dehydrogenase / alcohol dehydrogenase: RZV17_03375.
L-Homoserine <=> L-Aspartate 4-semialdehyde. L-Homoserine + NAD+ <=> L-Aspartate 4-semialdehyde + NADH + H+ (R01773, EC 1.1.1.3). Catalysed by bifunctional aspartokinase / homoserine dehydrogenase 1: thrA.
L-Homoserine <=> L-Aspartate 4-semialdehyde. L-Homoserine + NADP+ <=> L-Aspartate 4-semialdehyde + NADPH + H+ (R01775, EC 1.1.1.3). Catalysed by bifunctional aspartokinase / homoserine dehydrogenase 1: thrA.
LL-2,6-Diaminoheptanedioate <=> meso-2,6-Diaminoheptanedioate (R02735, EC 5.1.1.7). Catalysed by diaminopimelate epimerase: dapF (RZV17_03280).
2-Carboxy-2,5-dihydro-5-oxofuran-2-acetate <=> 2-Oxo-2,3-dihydrofuran-5-acetate. 2-Carboxy-2,5-dihydro-5-oxofuran-2-acetate <=> 2-Oxo-2,3-dihydrofuran-5-acetate + CO2 (R03470, EC 4.1.1.44). Catalysed by 4-carboxymuconolactone decarboxylase: pcaC (RZV17_01945).
7-Methyl-3-oxo-6-octenoyl-CoA <=> 5-Methylhex-4-enoyl-CoA + Acetyl-CoA. 7-Methyl-3-oxo-6-octenoyl-CoA + CoA <=> 5-Methylhex-4-enoyl-CoA + Acetyl-CoA (R08091, EC 2.3.1.16). Catalysed by acetyl-CoA acyltransferase: RZV17_10120.
5-Methyl-3-oxo-4-hexenoyl-CoA <=> 3-Methylcrotonyl-CoA. 5-Methyl-3-oxo-4-hexenoyl-CoA + CoA <=> 3-Methylcrotonyl-CoA + Acetyl-CoA (R08095, EC 2.3.1.16). Catalysed by acetyl-CoA acyltransferase: RZV17_10120.
O-Phospho-L-serine <=> 3-Phosphonooxypyruvate. O-Phospho-L-serine + 2-Oxoglutarate <=> 3-Phosphonooxypyruvate + L-Glutamate (R04173, EC 2.6.1.52). Catalysed by phosphoserine aminotransferase: serC (RZV17_08295).
2,3,4,5-Tetrahydrodipicolinate <=> (2S,4S)-4-Hydroxy-2,3,4,5-tetrahydrodipicolinate. 2,3,4,5-Tetrahydrodipicolinate + NAD+ + H2O <=> (2S,4S)-4-Hydroxy-2,3,4,5-tetrahydrodipicolinate + NADH + H+ (R04198, EC 1.17.1.8). Catalysed by 4-hydroxy-tetrahydrodipicolinate reductase: dapB (RZV17_09370).
2,3,4,5-Tetrahydrodipicolinate <=> (2S,4S)-4-Hydroxy-2,3,4,5-tetrahydrodipicolinate. 2,3,4,5-Tetrahydrodipicolinate + NADP+ + H2O <=> (2S,4S)-4-Hydroxy-2,3,4,5-tetrahydrodipicolinate + NADPH + H+ (R04199, EC 1.17.1.8). Catalysed by 4-hydroxy-tetrahydrodipicolinate reductase: dapB.
2,3,4,5-Tetrahydrodipicolinate <=> N-Succinyl-2-L-amino-6-oxoheptanedioate. Succinyl-CoA + 2,3,4,5-Tetrahydrodipicolinate + H2O <=> CoA + N-Succinyl-2-L-amino-6-oxoheptanedioate (R04365, EC 2.3.1.117). Catalysed by 2,3,4,5-tetrahydropyridine-2,6-dicarboxylate N-succinyltransferase: dapD (RZV17_07195).
trans-3-Chloro-2-propene-1-ol <=> trans-3-Chloroallyl aldehyde. trans-3-Chloro-2-propene-1-ol + NAD+ <=> trans-3-Chloroallyl aldehyde + NADH + H+ (R05233, EC 1.1.1.1). Catalysed by S-(hydroxymethyl)glutathione dehydrogenase / alcohol dehydrogenase: RZV17_03375.
cis-3-Chloro-2-propene-1-ol <=> cis-3-Chloroallyl aldehyde. cis-3-Chloro-2-propene-1-ol + NAD+ <=> cis-3-Chloroallyl aldehyde + NADH + H+ (R05234, EC 1.1.1.1). Catalysed by S-(hydroxymethyl)glutathione dehydrogenase / alcohol dehydrogenase: RZV17_03375.
Benzoylacetyl-CoA <=> Benzoyl-CoA. Benzoylacetyl-CoA + CoA <=> Benzoyl-CoA + Acetyl-CoA (R05506, EC 2.3.1.16). Catalysed by acetyl-CoA acyltransferase: RZV17_10120.
1-Hydroxymethylnaphthalene <=> 1-Naphthaldehyde. 1-Hydroxymethylnaphthalene + NAD+ <=> 1-Naphthaldehyde + NADH + H+ (R06917, EC 1.1.1.1). Catalysed by S-(hydroxymethyl)glutathione dehydrogenase / alcohol dehydrogenase: RZV17_03375.
(2-Naphthyl)methanol <=> 2-Naphthaldehyde. (2-Naphthyl)methanol + NAD+ <=> 2-Naphthaldehyde + NADH + H+ (R06927, EC 1.1.1.1). Catalysed by S-(hydroxymethyl)glutathione dehydrogenase / alcohol dehydrogenase: RZV17_03375.
Oxamate <=> Ammonia + Oxalate. Oxamate + H2O <=> Oxalate + Ammonia (R11617, EC 3.5.1.126). Catalysed by oxamate amidohydrolase: ggt (RZV17_01600).
3,24-Dioxocholest-4-en-26-oyl-CoA <=> 3-Oxochol-4-en-24-oyl-CoA. 3,24-Dioxocholest-4-en-26-oyl-CoA + CoA <=> 3-Oxochol-4-en-24-oyl-CoA + Propanoyl-CoA (R13467, EC 2.3.1.16). Catalysed by acetyl-CoA acyltransferase: RZV17_10120.
3,22-Dioxochol-4-en-24-oyl-CoA <=> 3-Oxopregnene-20-carboxyl-CoA. 3,22-Dioxochol-4-en-24-oyl-CoA + CoA <=> 3-Oxopregnene-20-carboxyl-CoA + Acetyl-CoA (R13471, EC 2.3.1.16). Catalysed by acetyl-CoA acyltransferase: RZV17_10120.
3-[(3aS,4S,5R,7aS)-5-Hydroxy-7a-methyl-1-oxooctahydro-1H-inden-4-yl]-3-oxopropanoyl-CoA <=> (3aS,4S,5R,7aS)-5-Hydroxy-7a-methyl-1-oxooctahydro-1H-indene-4-carboxyl-CoA + Acetyl-CoA. 3-[(3aS,4S,5R,7aS)-5-Hydroxy-7a-methyl-1-oxooctahydro-1H-inden-4-yl]-3-oxopropanoyl-CoA + CoA <=> (3aS,4S,5R,7aS)-5-Hydroxy-7a-methyl-1-oxooctahydro-1H-indene-4-carboxyl-CoA + Acetyl-CoA (R13479, EC 2.3.1.16). Catalysed by acetyl-CoA acyltransferase: RZV17_10120.
9-Carboxy-6-methyl-3,7-dioxononanoyl-CoA <=> 7-Carboxy-4-methyl-5-oxoheptanoyl-CoA. 9-Carboxy-6-methyl-3,7-dioxononanoyl-CoA + CoA <=> 7-Carboxy-4-methyl-5-oxoheptanoyl-CoA + Acetyl-CoA (R13483, EC 2.3.1.16). Catalysed by acetyl-CoA acyltransferase: RZV17_10120.

## Other genes on the map
prpB (RZV17_05670): methylisocitrate lyase [K03417; EC 4.1.3.30]

The pathway described above: Microbial metabolism in diverse environments - Xanthomonas cannabis DAR41331
KEGG pathway xcd01120
Class: Pathway map

## Modules complete in this genome
Pentose phosphate pathway, non-oxidative phase, fructose-6P => ribose-5P (M00007)
Assimilatory nitrate reduction, nitrate => ammonia (M00531)
Methylcitrate cycle (M00982)
